# Sulfur relay system - Cellvibrio sp. PSBB023
KEGG pathway ceb04122
Organism: Cellvibrio sp. PSBB023 (Prokaryotes > Bacteria > other Gammaproteobacteria > Cellvibrio)
The steps and any description are KEGG's general ones. This genome's genes are matched to them by orthology.
Class: Genetic Information Processing > Folding, sorting and degradation

Ubiquitin and ubiquitin-like proteins (Ubls) are signalling messengers that control many cellular functions, such as cell proliferation, apoptosis, and DNA repair. It is suggested that Ub-protein modification evolved from prokaryotic sulfurtransfer systems. Molybdenum cofactor (Moco) and thiamin are sulfur-containing cofactors whose biosynthesis includes a key sulfur transfer step that uses unique sulfur carrier proteins, MoaD and ThiS. Ubiquitin, MoaD, and ThiS are all structurally related proteins whose C-termini are activated through adenylation by homologous E1-like enzymes. s2T biosynthesis may share similar chemistry with Moco and thiamin synthesis. In Saccharomyces cerevisiae, Urm1 and Uba4 function as part of a ubl protein conjugation system, though they have sequence homology to bacterial sulfur-transfer enzymes and the ability to function in sulfur transfer.

## Interactions and regulation (reference wiring, genes placed by orthology)
- Key: -> activation, -| inhibition, => induced expression, =| repressed expression, --- binding, -+- dissociation, ..> indirect effect, -/- lost interaction, ... state change.
- B0D95_03315 [iscS] -> B0D95_00575 [TST]/B0D95_05750 [TST]/B0D95_18890 [TST]
- B0D95_03315 [iscS] -> B0D95_01780 [tusA]/B0D95_02580 [tusA]
- B0D95_01780 [tusA]/B0D95_02580 [tusA] -> B0D95_03840 [tusD]
- B0D95_03840 [tusD] -> B0D95_03835 [tusC]; B0D95_03825 [tusE]
- B0D95_03825 [tusE] -> B0D95_02680 [mnmA] (binding/association)
- B0D95_03430 [moaD] --- B0D95_19030 [moeB]
- B0D95_03430 [moaD] -> B0D95_03435 [MOCS2B]
- B0D95_03315 [iscS] -> B0D95_19030 [moeB]
- B0D95_03830 [tusB] -> B0D95_03835 [tusC]

## Genes
- B0D95_03315: IscS subfamily cysteine desulfurase [K04487; EC 2.8.1.7]
- B0D95_00575: hypothetical protein [K01011; EC 2.8.1.1, 2.8.1.2]
- B0D95_05750: sulfurtransferase [K01011; EC 2.8.1.1, 2.8.1.2]
- B0D95_18890: thiosulfate sulfurtransferase [K01011; EC 2.8.1.1, 2.8.1.2]
- B0D95_01780: response regulator SirA [K04085; EC 2.8.1.-]
- B0D95_02580: sulfurtransferase TusA [K04085; EC 2.8.1.-]
- B0D95_03830: sulfur relay protein DsrH [K07237]
- B0D95_03835: sulfurtransferase TusC [K07236]
- B0D95_03840: sulfurtransferase TusD [K07235; EC 2.8.1.-]
- [EC:2.8.1.-]
- B0D95_03825: sulfurtransferase TusE [K11179; EC 2.8.1.-]
- B0D95_02680: tRNA 2-thiouridine(34) synthase MnmA [K00566; EC 2.8.1.13]
- B0D95_03435: molybdenum cofactor biosynthesis protein MoaE [K03635; EC 2.8.1.12]
- B0D95_12675: cyclic pyranopterin phosphate synthase MoaA [K03639; EC 4.1.99.22]
- B0D95_03430: molybdopterin converting factor subunit 1 [K03636]
- B0D95_19030: molybdopterin-synthase adenylyltransferase MoeB [K21029; EC 2.7.7.80]
- B0D95_03425: molybdenum cofactor biosynthesis protein
